Glycerophospholipid metabolism in an organism or community that the file does not name
Subsystem of SRR9220302.asm1 (Gibbons-Lab/2021_microbiome_course_data), a genome-scale metabolic model of an organism or community that the file does not name. It holds 95 reactions and 10 genes.
The model file names no subsystems; reactions are grouped by the subsystem or pathway that their identifiers have in BiGG, VMH, KEGG or MetaCyc, so a group may be only a fragment of its pathway.

1. 2-acyl-glycerophospho-ethanolamine acyltransferase (n-C14:0) (2AGPEAT140)
   2-Acyl-sn-glycero-3-phosphoethanolamine (n-C14:0) + ATP + Tetradecanoate (n-C14:0) => AMP + Phosphatidylethanolamine (ditetradecanoyl, n-C14:0) + Diphosphate  (cytosol)
   Genes: k141_56_162

2. 2-acyl-glycerophospho-ethanolamine acyltransferase (n-C16:0) (2AGPEAT160), EC 2.3.1.40
   2-Acyl-sn-glycero-3-phosphoethanolamine (n-C16:0) + ATP + Hexadecanoate (n-C16:0) => AMP + Phosphatidylethanolamine (dihexadecanoyl, n-C16:0) + Diphosphate  (cytosol)
   Genes: k141_56_162

3. 2-acyl-glycerophospho-ethanolamine acyltransferase (n-C18:0) (2AGPEAT180), EC 2.3.1.40
   2-Acyl-sn-glycero-3-phosphoethanolamine (n-C18:0) + ATP + Octadecanoate (n-C18:0) => AMP + Phosphatidylethanolamine (dioctadecanoyl, n-C18:0) + Diphosphate  (cytosol)
   Genes: k141_56_162

4. 2-acyl-glycerophospho-ethanolamine acyltransferase (n-C18:1) (2AGPEAT181)
   2-Acyl-sn-glycero-3-phosphoethanolamine (n-C18:1) + ATP + Octadecenoate (n-C18:1) => AMP + Phosphatidylethanolamine (dioctadec-11-enoyl, n-C18:1) + Diphosphate  (cytosol)
   Genes: k141_56_162

5. 2-acyl-glycerophospho-glycerol acyltransferase (n-C14:0) (2AGPGAT140)
   2-Acyl-sn-glycero-3-phosphoglycerol (n-C14:0) + ATP + Tetradecanoate (n-C14:0) => AMP + Phosphatidylglycerol (ditetradecanoyl, n-C14:0) + Diphosphate  (cytosol)
   Genes: k141_56_162

6. 2-acyl-glycerophospho-glycerol acyltransferase (n-C16:0) (2AGPGAT160)
   2-Acyl-sn-glycero-3-phosphoglycerol (n-C16:0) + ATP + Hexadecanoate (n-C16:0) => AMP + Phosphatidylglycerol (dihexadecanoyl, n-C16:0) + Diphosphate  (cytosol)
   Genes: k141_56_162

7. Cardiolipin synthase (n-C16:0) (CLPNS160)
   2 Phosphatidylglycerol (dihexadecanoyl, n-C16:0) <=> Cardiolipin (tetrahexadecanoyl, n-C16:0) + Glycerol  (cytosol)

8. CLS
   CDP-1,2-dihexadecanoylglycerol + Phosphatidylglycerol (dihexadecanoyl, n-C16:0) <=> Cardiolipin (tetrahexadecanoyl, n-C16:0) + CMP + H+  (cytosol)

9. 2-acyl-glycerophospho-glycerol acyltransferase (n-C18:0) (2AGPGAT180)
   2-Acyl-sn-glycero-3-phosphoglycerol (n-C18:0) + ATP + Octadecanoate (n-C18:0) => AMP + Phosphatidylglycerol (dioctadecanoyl, n-C18:0) + Diphosphate  (cytosol)
   Genes: k141_56_162

10. 2-acyl-glycerophospho-glycerol acyltransferase (n-C18:1) (2AGPGAT181)
   2-Acyl-sn-glycero-3-phosphoglycerol (n-C18:1) + ATP + Octadecenoate (n-C18:1) => AMP + Phosphatidylglycerol (dioctadec-11-enoyl, n-C18:1) + Diphosphate  (cytosol)
   Genes: k141_56_162

11. Acyl-(acyl carrier protein):phosphate acyltransferase (C12:0) (ACPPAT120)
   Dodecanoyl-ACP (n-C12:0ACP) + H+ + Phosphate => Acyl carrier protein + Dodecanoly-phosphate (n-C12:0)  (cytosol)

12. Acylphosphatase (C12:0) (APH120)
   Dodecanoly-phosphate (n-C12:0) + H2O => Dodecanoate (n-C12:0) + 2 H+ + Phosphate  (cytosol)
   Genes: k141_39_3

13. 2-acyl-glycerophospho-ethanolamine acyltransferase (n-C12:0) (2AGPEAT120)
   2-Acyl-sn-glycero-3-phosphoethanolamine (n-C12:0) + ATP + Dodecanoate (n-C12:0) => AMP + Phosphatidylethanolamine (didodecanoyl, n-C12:0) + Diphosphate  (cytosol)
   Genes: k141_56_162

14. 2-acyl-glycerophospho-glycerol acyltransferase (n-C12:0) (2AGPGAT120)
   2-Acyl-sn-glycero-3-phosphoglycerol (n-C12:0) + ATP + Dodecanoate (n-C12:0) => AMP + Phosphatidylglycerol (didodecanoyl, n-C12:0) + Diphosphate  (cytosol)
   Genes: k141_56_162

15. Acyl-(acyl carrier protein):phosphate acyltransferase (C14:1) (ACPPAT141)
   H+ + Phosphate + Cis-tetradec-7-enoyl-[acyl-carrier protein] (n-C14:1) => Acyl carrier protein + Tetradecanoyl-phosphate (n-C14:1)  (cytosol)

16. Acylphosphatase (C14:1) (APH141)
   H2O + Tetradecanoyl-phosphate (n-C14:1) => 2 H+ + Phosphate + Tetradecenoate (n-C14:1)  (cytosol)
   Genes: k141_39_3

17. 2-acyl-glycerophospho-ethanolamine acyltransferase (n-C14:1) (2AGPEAT141)
   2-Acyl-sn-glycero-3-phosphoethanolamine (n-C14:1) + ATP + Tetradecenoate (n-C14:1) => AMP + Phosphatidylethanolamine (ditetradec-7-enoyl, n-C14:1) + Diphosphate  (cytosol)
   Genes: k141_56_162

18. 2-acyl-glycerophospho-glycerol acyltransferase (n-C14:1) (2AGPGAT141)
   2-Acyl-sn-glycero-3-phosphoglycerol (n-C14:1) + ATP + Tetradecenoate (n-C14:1) => AMP + Phosphatidylglycerol (ditetradec-7-enoyl, n-C14:1) + Diphosphate  (cytosol)
   Genes: k141_56_162

19. Acyl-(acyl carrier protein):phosphate acyltransferase (C16:1) (ACPPAT161)
   H+ + Cis-hexadec-9-enoyl-[acyl-carrier protein] (n-C16:1) + Phosphate => Acyl carrier protein + Hexadecanoyl-phosphate (n-C16:1)  (cytosol)

20. Acylphosphatase (C16:1) (APH161)
   H2O + Hexadecanoyl-phosphate (n-C16:1) => 2 H+ + Hexadecenoate (n-C16:1) + Phosphate  (cytosol)
   Genes: k141_39_3

21. 2-acyl-glycerophospho-ethanolamine acyltransferase (n-C16:1) (2AGPEAT161)
   2-Acyl-sn-glycero-3-phosphoethanolamine (n-C16:1) + ATP + Hexadecenoate (n-C16:1) => AMP + Phosphatidylethanolamine (dihexadec-9enoyl, n-C16:1) + Diphosphate  (cytosol)
   Genes: k141_56_162

22. 2-acyl-glycerophospho-glycerol acyltransferase (n-C16:1) (2AGPGAT161)
   2-Acyl-sn-glycero-3-phosphoglycerol (n-C16:1) + ATP + Hexadecenoate (n-C16:1) => AMP + Phosphatidylglycerol (dihexadec-9-enoyl, n-C16:1) + Diphosphate  (cytosol)
   Genes: k141_56_162

23. Aldose reductase (acetol) (ALR4x)
   Acetol cytosol + H+ + NADH => (R)-Propane-1,2-diol + NAD+  (cytosol)
   Genes: k141_75_15

24. Diacylglycerol kinase (n-C14:0) (DAGK140)
   1,2-Diacyl-sn-glycerol (ditetradecanoyl, n-C14:0) + ATP => ADP + H+ + 1,2-ditetradecanoyl-sn-glycerol 3-phosphate  (cytosol)

25. CDP-diacylglycerol synthetase (n-C14:0) (DASYN140), EC 2.7.7.41
   CTP + H+ + 1,2-ditetradecanoyl-sn-glycerol 3-phosphate => CDP-1,2-ditetradecanoylglycerol + Diphosphate  (cytosol)
   Genes: k141_6_20

26. Phosphatidylglycerol synthase (n-C14:0) (PGSA140)
   CDP-1,2-ditetradecanoylglycerol + Glycerol 3-phosphate => CMP + H+ + Phosphatidylglycerophosphate (ditetradecanoyl, n-C14:0)  (cytosol)
   Genes: k141_11_49 or k141_62_11

27. Diacylglycerol kinase (n-C14:1) (DAGK141)
   1,2-Diacyl-sn-glycerol (ditetradec-7-enoyl, n-C14:1) + ATP => ADP + H+ + 1,2-ditetradec-7-enoyl-sn-glycerol 3-phosphate  (cytosol)

28. CDP-diacylglycerol synthetase (n-C14:1) (DASYN141), EC 2.7.7.41
   CTP + H+ + 1,2-ditetradec-7-enoyl-sn-glycerol 3-phosphate => CDP-1,2-ditetradec-7-enoylglycerol + Diphosphate  (cytosol)
   Genes: k141_6_20

29. Phosphatidylglycerol synthase (n-C14:1) (PGSA141)
   CDP-1,2-ditetradec-7-enoylglycerol + Glycerol 3-phosphate => CMP + H+ + Phosphatidylglycerophosphate (ditetradec-7-enoyl, n-C14:1)  (cytosol)
   Genes: k141_11_49 or k141_62_11

30. Diacylglycerol kinase (n-C16:0) (DAGK160), EC 2.7.1.107
   1,2-Diacyl-sn-glycerol (dihexadecanoyl, n-C16:0) + ATP => ADP + H+ + 1,2-dihexadecanoyl-sn-glycerol 3-phosphate  (cytosol)
   Genes: k141_53_41

31. CDP-diacylglycerol synthetase (n-C16:0) (DASYN160), EC 2.7.7.41
   CTP + H+ + 1,2-dihexadecanoyl-sn-glycerol 3-phosphate => CDP-1,2-dihexadecanoylglycerol + Diphosphate  (cytosol)
   Genes: k141_6_20

32. CDPPT160
   CDP-1,2-dihexadecanoylglycerol + Myo-Inositol => CMP + H+ + Phosphatidyl 1D myo inositol  (cytosol)

33. Phosphatidylglycerol synthase (n-C16:0) (PGSA160), EC 2.7.8.5
   CDP-1,2-dihexadecanoylglycerol + Glycerol 3-phosphate => CMP + H+ + Phosphatidylglycerophosphate (dihexadecanoyl, n-C16:0)  (cytosol)
   Genes: k141_11_49 or k141_62_11

34. Diacylglycerol kinase (n-C16:1) (DAGK161)
   1,2-Diacyl-sn-glycerol (dihexadec-9-enoyl, n-C16:1) + ATP => ADP + H+ + 1,2-dihexadec-9-enoyl-sn-glycerol 3-phosphate  (cytosol)

35. CDP-diacylglycerol synthetase (n-C16:1) (DASYN161), EC 2.7.7.41
   CTP + H+ + 1,2-dihexadec-9-enoyl-sn-glycerol 3-phosphate => CDP-1,2-dihexadec-9-enoylglycerol + Diphosphate  (cytosol)
   Genes: k141_6_20

36. Phosphatidylglycerol synthase (n-C16:1) (PGSA161), EC 2.7.8.5
   CDP-1,2-dihexadec-9-enoylglycerol + Glycerol 3-phosphate => CMP + H+ + Phosphatidylglycerophosphate (dihexadec-9-enoyl, n-C16:1)  (cytosol)
   Genes: k141_11_49 or k141_62_11

37. Diacylglycerol kinase (n-C18:0) (DAGK180)
   1,2-Diacyl-sn-glycerol (dioctadecanoyl, n-C18:0) + ATP => ADP + H+ + 1,2-dioctadecanoyl-sn-glycerol 3-phosphate  (cytosol)

38. CDP-diacylglycerol synthetase (n-C18:0) (DASYN180), EC 2.7.7.41
   CTP + H+ + 1,2-dioctadecanoyl-sn-glycerol 3-phosphate => CDP-1,2-dioctadecanoylglycerol + Diphosphate  (cytosol)
   Genes: k141_6_20

39. Phosphatidylglycerol synthase (n-C18:0) (PGSA180), EC 2.7.8.5
   CDP-1,2-dioctadecanoylglycerol + Glycerol 3-phosphate => CMP + H+ + Phosphatidylglycerophosphate (dioctadecanoyl, n-C18:0)  (cytosol)
   Genes: k141_11_49 or k141_62_11

40. Diacylglycerol kinase (n-C18:1) (DAGK181)
   1,2-Diacyl-sn-glycerol (dioctadec-11-enoyl, n-C18:1) + ATP => ADP + H+ + 1,2-dioctadec-11-enoyl-sn-glycerol 3-phosphate  (cytosol)

41. CDP-diacylglycerol synthetase (n-C18:1) (DASYN181), EC 2.7.7.41
   CTP + H+ + 1,2-dioctadec-11-enoyl-sn-glycerol 3-phosphate => CDP-1,2-dioctadec-11-enoylglycerol + Diphosphate  (cytosol)
   Genes: k141_6_20

42. Phosphatidylglycerol synthase (n-C18:1) (PGSA181), EC 2.7.8.5
   CDP-1,2-dioctadec-11-enoylglycerol + Glycerol 3-phosphate => CMP + H+ + Phosphatidylglycerophosphate (dioctadec-11-enoyl, n-C18:1)  (cytosol)
   Genes: k141_11_49 or k141_62_11

43. Glycerol 3 phosphate dehydrogenase  NAD (G3PD1ir), EC 1.1.1.8, 1.1.1.94
   Dihydroxyacetone phosphate + H+ + NADH <=> Glycerol 3-phosphate + NAD+  (cytosol)
   Genes: k141_56_82

44. Glycerol-3-phosphate acyltransferase (C12:0) (G3PAT120), EC 2.3.1.15
   Dodecanoyl-ACP (n-C12:0ACP) + Glycerol 3-phosphate => 1-dodecanoyl-sn-glycerol 3-phosphate + Acyl carrier protein  (cytosol)

45. 1-tetradecanoyl-sn-glycerol 3-phosphate O-acyltransferase (n-C12:0) (AGPAT120), EC 2.3.1.51
   1-dodecanoyl-sn-glycerol 3-phosphate + Dodecanoyl-ACP (n-C12:0ACP) => Acyl carrier protein + 1,2-didodecanoyl-sn-glycerol 3-phosphate  (cytosol)
   Genes: k141_11_36

46. CDP-diacylglycerol synthetase (n-C12:0) (DASYN120), EC 2.7.7.41
   CTP + H+ + 1,2-didodecanoyl-sn-glycerol 3-phosphate => CDP-1,2-didodecanoylglycerol + Diphosphate  (cytosol)
   Genes: k141_6_20

47. Phosphatidylglycerol synthase (n-C12:0) (PGSA120), EC 2.7.8.5
   CDP-1,2-didodecanoylglycerol + Glycerol 3-phosphate => CMP + H+ + Phosphatidylglycerophosphate (didodecanoyl, n-C12:0)  (cytosol)
   Genes: k141_11_49 or k141_62_11

48. Glycerol-3-phosphate acyltransferase (C14:1) (G3PAT141), EC 2.3.1.15
   Glycerol 3-phosphate + Cis-tetradec-7-enoyl-[acyl-carrier protein] (n-C14:1) => 1-tetradec-7-enoyl-sn-glycerol 3-phosphate + Acyl carrier protein  (cytosol)

49. 1-tetradec-7-enoyl-sn-glycerol 3-phosphate O-acyltransferase (n-C14:1) (AGPAT141), EC 2.3.1.51
   1-tetradec-7-enoyl-sn-glycerol 3-phosphate + Cis-tetradec-7-enoyl-[acyl-carrier protein] (n-C14:1) => Acyl carrier protein + 1,2-ditetradec-7-enoyl-sn-glycerol 3-phosphate  (cytosol)
   Genes: k141_11_36

50. Glycerol-3-phosphate acyltransferase (C16:1) (G3PAT161), EC 2.3.1.15
   Glycerol 3-phosphate + Cis-hexadec-9-enoyl-[acyl-carrier protein] (n-C16:1) => 1-hexadec-9-enoyl-sn-glycerol 3-phosphate + Acyl carrier protein  (cytosol)

51. 1-hexadec-7-enoyl-sn-glycerol 3-phosphate O-acyltransferase (n-C16:1) (AGPAT161), EC 2.3.1.51
   1-hexadec-9-enoyl-sn-glycerol 3-phosphate + Cis-hexadec-9-enoyl-[acyl-carrier protein] (n-C16:1) => Acyl carrier protein + 1,2-dihexadec-9-enoyl-sn-glycerol 3-phosphate  (cytosol)
   Genes: k141_11_36

52. Glycerophosphodiester phosphodiesterase (Glycerophosphocholine) (GPDDA1), EC 3.1.4.2, 3.1.4.46
   Sn-Glycero-3-phosphocholine + H2O => Choline + Glycerol 3-phosphate + H+  (cytosol)
   Genes: k141_22_13

53. Glycerophosphodiester phosphodiesterase (Glycerophosphoethanolamine) (GPDDA2), EC 3.1.4.2, 3.1.4.46
   Sn-Glycero-3-phosphoethanolamine + H2O => Ethanolamine + Glycerol 3-phosphate + H+  (cytosol)
   Genes: k141_22_13

54. Glycerophosphodiester phosphodiesterase (Glycerophosphoserine) (GPDDA3), EC 3.1.4.46
   Glycerophosphoserine + H2O => Glycerol 3-phosphate + H+ + L-Serine  (cytosol)
   Genes: k141_22_13

55. Glycerophosphodiester phosphodiesterase (Glycerophosphoinositol) (GPDDA5), EC 3.1.4.44
   Sn-Glycero-3-phospho-1-inositol + H2O => Glycerol 3-phosphate + H+ + Myo-Inositol  (cytosol)
   Genes: k141_22_13

56. Lysophospholipase L2 (2-acylglycerophosphoglycerol, n-C14:1) (LPLIPAL2G141)
   2-Acyl-sn-glycero-3-phosphoglycerol (n-C14:1) + H2O => Glycerophosphoglycerol + H+ + Tetradecenoate (n-C14:1)  (cytosol)

57. Glycerophosphodiester phosphodiesterase (Glycerophosphoglycerol) (GPDDA4), EC 3.1.4.46
   Glycerophosphoglycerol + H2O => Glycerol 3-phosphate + Glycerol + H+  (cytosol)
   Genes: k141_22_13

58. Lysophospholipase L2 (2-acylglycerophosphoglycerol, n-C16:1) (LPLIPAL2G161)
   2-Acyl-sn-glycero-3-phosphoglycerol (n-C16:1) + H2O => Glycerophosphoglycerol + H+ + Hexadecenoate (n-C16:1)  (cytosol)

59. Phosphatidate phosphatase (periplasmic, n-C14:1) (PAPA141pp)
   H2O + 1,2-ditetradec-7-enoyl-sn-glycerol 3-phosphate => 1,2-Diacyl-sn-glycerol (ditetradec-7-enoyl, n-C14:1) + Phosphate  (periplasm)

60. Phosphatidate phosphatase (periplasmic, n-C16:0) (PAPA160pp), EC 3.1.3.4
   H2O + 1,2-dihexadecanoyl-sn-glycerol 3-phosphate => 1,2-Diacyl-sn-glycerol (dihexadecanoyl, n-C16:0) + Phosphate  (periplasm)

61. Phosphatidate phosphatase (periplasmic, n-C16:1) (PAPA161pp)
   H2O + 1,2-dihexadec-9-enoyl-sn-glycerol 3-phosphate => 1,2-Diacyl-sn-glycerol (dihexadec-9-enoyl, n-C16:1) + Phosphate  (periplasm)

62. Phosphatidylglycerol phosphate phosphatase (periplasm, n-C14:0) (PGPP120pp), EC 3.1.3.27
   H2O + Phosphatidylglycerophosphate (didodecanoyl, n-C12:0) => Phosphatidylglycerol (didodecanoyl, n-C12:0) + Phosphate  (periplasm)

63. Phospholipase A1 (phosphatidylglycerol, n-C12:0) (periplasm) (PLIPA1G120pp)
   H2O + Phosphatidylglycerol (didodecanoyl, n-C12:0) => 2-Acyl-sn-glycero-3-phosphoglycerol (n-C12:0) + Dodecanoate (n-C12:0) + H+  (periplasm)

64. Phospholipase A2 (phosphatidylglycerol, n-C12:0) (periplasm) (PLIPA2G120pp)
   H2O + Phosphatidylglycerol (didodecanoyl, n-C12:0) => 1-Acyl-sn-glycero-3-phosphoglycerol (n-C12:0) + Dodecanoate (n-C12:0) + H+  (periplasm)

65. Lysophospholipase L1 (2-acylglycerophosphoglycerol, n-C12:0) (periplasm) (LPLIPAL1G120pp)
   1-Acyl-sn-glycero-3-phosphoglycerol (n-C12:0) + H2O => Dodecanoate (n-C12:0) + Glycerophosphoglycerol + H+  (periplasm)

66. Phosphatidylglycerol phosphate phosphatase (periplasm, n-C14:0) (PGPP140pp)
   H2O + Phosphatidylglycerophosphate (ditetradecanoyl, n-C14:0) => Phosphatidylglycerol (ditetradecanoyl, n-C14:0) + Phosphate  (periplasm)

67. Cardiolipin synthase (periplasmic, n-C14:0) (CLPNS140pp)
   2 Phosphatidylglycerol (ditetradecanoyl, n-C14:0) <=> Cardiolipin (tetratetradecanoyl, n-C14:0) + Glycerol  (periplasm)

68. Cardiolipin hydrolase (periplasm, n-C14:0) (CLPNH140pp)
   Cardiolipin (tetratetradecanoyl, n-C14:0) + H2O => H+ + 1,2-ditetradecanoyl-sn-glycerol 3-phosphate + Phosphatidylglycerol (ditetradecanoyl, n-C14:0)  (periplasm)

69. Phosphatidate phosphatase (periplasmic, n-C14:0) (PAPA140pp)
   H2O + 1,2-ditetradecanoyl-sn-glycerol 3-phosphate => 1,2-Diacyl-sn-glycerol (ditetradecanoyl, n-C14:0) + Phosphate  (periplasm)

70. Phospholipase A1 (phosphatidylglycerol, n-C14:0) (periplasm) (PLIPA1G140pp)
   H2O + Phosphatidylglycerol (ditetradecanoyl, n-C14:0) => 2-Acyl-sn-glycero-3-phosphoglycerol (n-C14:0) + H+ + Tetradecanoate (n-C14:0)  (periplasm)

71. Cardiolipin synthase (periplasmic, n-C18:0) (CLPNS180pp)
   2 Phosphatidylglycerol (dioctadecanoyl, n-C18:0) <=> Cardiolipin (tetraoctadecanoyl, n-C18:0) + Glycerol  (periplasm)

72. Cardiolipin hydrolase (periplasm, n-C18:0) (CLPNH180pp)
   Cardiolipin (tetraoctadecanoyl, n-C18:0) + H2O => H+ + 1,2-dioctadecanoyl-sn-glycerol 3-phosphate + Phosphatidylglycerol (dioctadecanoyl, n-C18:0)  (periplasm)

73. Phosphatidate phosphatase (periplasmic, n-C18:0) (PAPA180pp)
   H2O + 1,2-dioctadecanoyl-sn-glycerol 3-phosphate => 1,2-Diacyl-sn-glycerol (dioctadecanoyl, n-C18:0) + Phosphate  (periplasm)

74. Phospholipase A1 (phosphatidylglycerol, n-C18:0) (periplasm) (PLIPA1G180pp)
   H2O + Phosphatidylglycerol (dioctadecanoyl, n-C18:0) => 2-Acyl-sn-glycero-3-phosphoglycerol (n-C18:0) + H+ + Octadecanoate (n-C18:0)  (periplasm)

75. Cardiolipin synthase (periplasmic, n-C18:1) (CLPNS181pp)
   2 Phosphatidylglycerol (dioctadec-11-enoyl, n-C18:1) <=> Cardiolipin (tetraoctadec-11-enoyl, n-C18:1) + Glycerol  (periplasm)

76. Cardiolipin hydrolase (periplasm, n-C18:1) (CLPNH181pp)
   Cardiolipin (tetraoctadec-11-enoyl, n-C18:1) + H2O => H+ + 1,2-dioctadec-11-enoyl-sn-glycerol 3-phosphate + Phosphatidylglycerol (dioctadec-11-enoyl, n-C18:1)  (periplasm)

77. Phosphatidate phosphatase (periplasmic, n-C18:1) (PAPA181pp)
   H2O + 1,2-dioctadec-11-enoyl-sn-glycerol 3-phosphate => 1,2-Diacyl-sn-glycerol (dioctadec-11-enoyl, n-C18:1) + Phosphate  (periplasm)

78. Phospholipase A1 (phosphatidylglycerol, n-C18:1) (periplasm) (PLIPA1G181pp)
   H2O + Phosphatidylglycerol (dioctadec-11-enoyl, n-C18:1) => 2-Acyl-sn-glycero-3-phosphoglycerol (n-C18:1) + H+ + Octadecenoate (n-C18:1)  (periplasm)

79. Phosphatidylglycerol phosphate phosphatase (periplasm, n-C14:1) (PGPP141pp)
   H2O + Phosphatidylglycerophosphate (ditetradec-7-enoyl, n-C14:1) => Phosphatidylglycerol (ditetradec-7-enoyl, n-C14:1) + Phosphate  (periplasm)

80. Phospholipase A1 (phosphatidylglycerol, n-C14:1) (periplasm) (PLIPA1G141pp)
   H2O + Phosphatidylglycerol (ditetradec-7-enoyl, n-C14:1) => 2-Acyl-sn-glycero-3-phosphoglycerol (n-C14:1) + H+ + Tetradecenoate (n-C14:1)  (periplasm)

81. Phosphatidylglycerol phosphate phosphatase (periplasm, n-C16:0) (PGPP160pp), EC 3.1.3.27
   H2O + Phosphatidylglycerophosphate (dihexadecanoyl, n-C16:0) => Phosphatidylglycerol (dihexadecanoyl, n-C16:0) + Phosphate  (periplasm)

82. Phospholipase A1 (phosphatidylglycerol, n-C16:0) (periplasm) (PLIPA1G160pp)
   H2O + Phosphatidylglycerol (dihexadecanoyl, n-C16:0) => 2-Acyl-sn-glycero-3-phosphoglycerol (n-C16:0) + H+ + Hexadecanoate (n-C16:0)  (periplasm)

83. Phosphatidylglycerol phosphate phosphatase (periplasm, n-C16:1) (PGPP161pp), EC 3.1.3.27
   H2O + Phosphatidylglycerophosphate (dihexadec-9-enoyl, n-C16:1) => Phosphatidylglycerol (dihexadec-9-enoyl, n-C16:1) + Phosphate  (periplasm)

84. Phospholipase A1 (phosphatidylglycerol, n-C16:1) (periplasm) (PLIPA1G161pp)
   H2O + Phosphatidylglycerol (dihexadec-9-enoyl, n-C16:1) => 2-Acyl-sn-glycero-3-phosphoglycerol (n-C16:1) + H+ + Hexadecenoate (n-C16:1)  (periplasm)

85. Phosphatidylglycerol phosphate phosphatase (periplasm, n-C18:0) (PGPP180pp), EC 3.1.3.27
   H2O + Phosphatidylglycerophosphate (dioctadecanoyl, n-C18:0) => Phosphatidylglycerol (dioctadecanoyl, n-C18:0) + Phosphate  (periplasm)

86. Phosphatidylglycerol phosphate phosphatase (periplasm, n-C18:1) (PGPP181pp), EC 3.1.3.27
   H2O + Phosphatidylglycerophosphate (dioctadec-11-enoyl, n-C18:1) => Phosphatidylglycerol (dioctadec-11-enoyl, n-C18:1) + Phosphate  (periplasm)

87. Phospholipase A1 (phosphatidylethanolamine, n-C12:0) (periplasm) (PLIPA1E120pp)
   H2O + Phosphatidylethanolamine (didodecanoyl, n-C12:0) => 2-Acyl-sn-glycero-3-phosphoethanolamine (n-C12:0) + Dodecanoate (n-C12:0) + H+  (periplasm)

88. Phospholipase A1 (phosphatidylethanolamine, n-C14:0) (periplasm) (PLIPA1E140pp)
   H2O + Phosphatidylethanolamine (ditetradecanoyl, n-C14:0) => 2-Acyl-sn-glycero-3-phosphoethanolamine (n-C14:0) + H+ + Tetradecanoate (n-C14:0)  (periplasm)

89. Phospholipase A1 (phosphatidylethanolamine, n-C14:1) (periplasm) (PLIPA1E141pp)
   H2O + Phosphatidylethanolamine (ditetradec-7-enoyl, n-C14:1) => 2-Acyl-sn-glycero-3-phosphoethanolamine (n-C14:1) + H+ + Tetradecenoate (n-C14:1)  (periplasm)

90. Phospholipase A1 (phosphatidylethanolamine, n-C16:0) (periplasm) (PLIPA1E160pp), EC 3.1.1.32
   H2O + Phosphatidylethanolamine (dihexadecanoyl, n-C16:0) => 2-Acyl-sn-glycero-3-phosphoethanolamine (n-C16:0) + H+ + Hexadecanoate (n-C16:0)  (periplasm)

91. Phospholipase A1 (phosphatidylethanolamine, n-C16:1) (periplasm) (PLIPA1E161pp)
   H2O + Phosphatidylethanolamine (dihexadec-9enoyl, n-C16:1) => 2-Acyl-sn-glycero-3-phosphoethanolamine (n-C16:1) + H+ + Hexadecenoate (n-C16:1)  (periplasm)

92. Phospholipase A1 (phosphatidylethanolamine, n-C18:0) (periplasm) (PLIPA1E180pp), EC 3.1.1.32
   H2O + Phosphatidylethanolamine (dioctadecanoyl, n-C18:0) => 2-Acyl-sn-glycero-3-phosphoethanolamine (n-C18:0) + H+ + Octadecanoate (n-C18:0)  (periplasm)

93. Phospholipase A1 (phosphatidylethanolamine, n-C18:1) (periplasm) (PLIPA1E181pp)
   H2O + Phosphatidylethanolamine (dioctadec-11-enoyl, n-C18:1) => 2-Acyl-sn-glycero-3-phosphoethanolamine (n-C18:1) + H+ + Octadecenoate (n-C18:1)  (periplasm)

94. Phospholipase A2 (phosphatidate, n-C12:0) (periplasm) (PLIPA2A120pp), EC 3.1.1.4
   H2O + 1,2-didodecanoyl-sn-glycerol 3-phosphate => 1-dodecanoyl-sn-glycerol 3-phosphate + Dodecanoate (n-C12:0) + H+  (periplasm)

95. Lysophospholipase L1 (2-acylglycerophosphotidate, n-C12:0) (periplasm) (LPLIPAL1A120pp), EC 3.1.1.5
   1-dodecanoyl-sn-glycerol 3-phosphate + H2O => Dodecanoate (n-C12:0) + Glycerol 3-phosphate + H+  (periplasm)

Genes: k141_56_162, k141_11_36, k141_75_15, k141_39_3, k141_53_41, k141_6_20, k141_56_82, k141_22_13, k141_11_49, k141_62_11